A KEGG organism pathway
Organism: Blattabacterium sp. (Mastotermes darwiniensis) (Prokaryotes > Bacteria > Bacteroidota > Blattabacterium)
Genes are placed on KEGG's reference pathway by orthology. The organism may not use every step.

Genes
* rpoB (MADAR_434): DNA-directed RNA polymerase beta subunit [K03043; EC 2.7.7.6]
* rpoC (MADAR_433): DNA-directed RNA polymerase beta' subunit [K03046; EC 2.7.7.6]
* rpoA (MADAR_353): DNA-directed RNA polymerase subunit alpha [K03040; EC 2.7.7.6]

This pathway is RNA polymerase - Blattabacterium sp. (Mastotermes darwiniensis).
KEGG pathway bmm03020
Class: Genetic Information Processing > Transcription
